Cationic antimicrobial peptide (CAMP) resistance - Bdellovibrio bacteriovorus 109J
KEGG pathway bbac01503
Organism: Bdellovibrio bacteriovorus 109J (Prokaryotes > Bacteria > Bdellovibrionota > Bdellovibrio)
The steps and any description are KEGG's general ones. This genome's genes are matched to them by orthology.
Class: Human Diseases > Drug resistance: antimicrobial

Cationic antimicrobial peptides (CAMPs) play an important role in host defense against microbial infection and are key components of the innate immune response. These are found among all classes of life ranging from prokaryotes to humans. In addition to the natural peptides, thousands of synthetic variants have been produced. CAMPs weaken the integrity of the bacterial inner and outer membranes and subsequently kill bacterial cells. On the other hand, bacteria have developed a number of mechanisms against CAMPs. These resistance mechanisms include decreased affinity to CAMPs by substitution of anionic cell surface constituents with cationic molecules; biosynthesis and crosslinking of cell envelope components; external trapping mechanisms that bind or neutralize the CAMPs by direct secretion of proteins, or the release of CAMPs binding molecules from the host cell surface; membrane efflux pumps; and production of peptidases.

Interactions and regulation (reference wiring, genes placed by orthology)
  EP01_14575 [acrB]/EP01_15105 [acrB] binds EP01_14570 [tolC]/EP01_07400 [tolC]/EP01_17805 [tolC].
  EP01_03705 [lpxA] activates KDO2-lipid A.

Genes
  EP01_09660: hypothetical protein [K01448; EC 3.5.1.28]
  EP01_10125: serine protease MucD [K04771; EC 3.4.21.107]
  EP01_02605: heat-shock protein htrA serine protease [K04771; EC 3.4.21.107]
  EP01_12865: cyclophilin [K03767; EC 5.2.1.8]
  EP01_14575: acriflavin resistance protein [K18138]
  EP01_15105: acriflavin resistance protein [K18138]
  EP01_14570: transporter [K12340]
  EP01_07400: ABC transporter [K12340]
  EP01_17805: FusA/NodT family protein [K12340]
  EP01_03705: UDP-N-acetylglucosamine acyltransferase [K00677; EC 2.3.1.129]
